Path2Models BMID000000142166: Inositol phosphate metabolism
Organism: Chlamydia trachomatis D/SotonD1
1 reaction and 2 genes.
The model assigns no subsystems; reactions are grouped by the KEGG pathway of their KEGG reaction, so a group may be only a fragment of its pathway. Arrows are two-way because the pipeline did not curate directions.

1. D-glyceraldehyde-3-phosphate aldose-ketose-isomerase, EC 5.3.1.1
   glycerone phosphate <=> D-glyceraldehyde 3-phosphate  (intracellular)
   Genes: SOTOND1_00345 or MetaCyc_GJU4_346_MONOMER